SRR9220463.asm1 (Gibbons-Lab/2021_microbiome_course_data): Phosphonate and phosphinate metabolism
Organism: an organism or community that the file does not name
3 reactions and 1 gene.
The model file names no subsystems; reactions are grouped by the subsystem or pathway that their identifiers have in BiGG, VMH, KEGG or MetaCyc, so a group may be only a fragment of its pathway.

1. 2 aminoethylphosphonate pyruvate transaminase (AEPTA)
   2-Aminoethylphosphonate + Pyruvate <-> L-Alanine + Phosphonoacetaldehyde + H+  (cytosol)

2. Phosphonoaldehyde dehydrogenase   NADH (PALDO2)
   Nicotinamide adenine dinucleotide - reduced + O2 + Phosphonoacetaldehyde <-> H2O + Nicotinamide adenine dinucleotide + Phosphonoacetate  (cytosol)

3. Phosphonoacetate hydrolase (PHNACH)
   H2O + Phosphonoacetate -> Acetate + Phosphate  (cytosol)
   Genes: k141_215_98